One subsystem of P_copri_DSM18205 (cumbof/muODE), a genome-scale metabolic model of an organism or community that the file does not name: 9 reactions and 4 genes.

- Homocysteine + 5-Methyltetrahydrofolate => L-Methionine + Tetrahydrofolate in the cytosol. 5-Methyltetrahydrofolate:L-homocysteine S-methyltransferase (EC 2.1.1.13), encoded by NZ_GG662007_1_103. KEGG R00946; MetaNetX MNXR101481.
- ATP + Formate + Tetrahydrofolate => Phosphate + ADP + 10-Formyltetrahydrofolate in the cytosol. Formate:tetrahydrofolate ligase (ADP-forming) (EC 6.3.4.3), no gene assigned. KEGG R00943; MetaNetX MNXR99672.
- H2O + 5-10-Methenyltetrahydrofolate <=> H+ + 10-Formyltetrahydrofolate in the cytosol. 5,10-Methenyltetrahydrofolate 5-hydrolase(decyclizing) (EC 3.5.4.9), encoded by NZ_GG662014_1_569. KEGG R01655; MetaNetX MNXR101748.
- H2O + Glycine + 5-10-Methylenetetrahydrofolate <=> L-Serine + Tetrahydrofolate in the cytosol. 5,10-Methylenetetrahydrofolate:glycine hydroxymethyltransferase (EC 2.1.2.1), encoded by NZ_GG662010_1_178. KEGG R00945; MetaNetX MNXR100142.
- L-Serine + H4MPT => H2O + Glycine + 5,10-Methylenetetrahydromethanopterin in the cytosol. 5,10-methylenetetrahydromethanopterin:glycine hydroxymethyltransferase (EC 2.1.2.1), encoded by NZ_GG662010_1_178. Closed in the default model.
- NAD + Glycine + Tetrahydrofolate => CO2 + NH3 + NADH + 5-10-Methylenetetrahydrofolate in the cytosol. glycine synthase (EC 1.4.4.2), encoded by NZ_GG662010_1_175. KEGG R01221; MetaNetX MNXR100330.
- NADP + 5-10-Methylenetetrahydrofolate <=> NADPH + 5-10-Methenyltetrahydrofolate in the cytosol. 5,10-methylenetetrahydrofolate:NADP+ oxidoreductase (EC 1.5.1.5), encoded by NZ_GG662014_1_569. KEGG R01220; MetaNetX MNXR101749.
- ATP + 5-Formyltetrahydrofolate => Phosphate + ADP + 5-10-Methenyltetrahydrofolate in the cytosol. 5-Formyltetrahydrofolate cyclo-ligase (ADP-forming) (EC 6.3.3.2), no gene assigned. KEGG R02301; MetaNetX MNXR99668.
- 5-Methyltetrahydropteroyltri-L-glutamate + Selenohomocysteine <=> Tetrahydropteroyltri-L-glutamate + Selenomethionine in the cytosol. 5-methyltetrahydropteroyltri-L-glutamate:L-selenohomocysteine Se-methyltransferase (EC 2.1.1.13), encoded by NZ_GG662007_1_103.

Genes: NZ_GG662010_1_178, NZ_GG662007_1_103, NZ_GG662014_1_569, NZ_GG662010_1_175

Subsystem: folate transformations I